Inositol phosphate metabolism in Bacteroides fragilis CL03T00C08
Subsystem of AGORA2 Bacteroides fragilis CL03T00C08, a genome-scale metabolic model of Bacteroides fragilis CL03T00C08, version 2.01. It holds 9 reactions and 8 genes.

1. D-2,3-Dikety 4-deoxy-epi-inisitol dehydratase, EC 3.7.1.22
   D-2,3-Diketo 4-deoxy-epi-inositol + H2O -> 5-Deoxy glucuronic acid + H+  (cytosol)
   Genes: HMPREF1066_RS09785

2. 1-Phosphatidyl-1D-Myo-Inositol-3, 4-Bisphosphate 4-Phosphohydrolase, EC 3.1.3.66
   H2O + 1-phosphatidyl-1D-myo-inositol 3,4-bisphosphate(5-) -> 1-phosphatidyl-1D-myo-inositol 3-phosphate(3-) + phosphate  (cytosol)
   Genes: HMPREF1066_RS13265

3. Inositol-1, 4, 5-Trisphosphate 3-Kinase
   ATP + 1D-myo-inositol 1,4,5-trisphosphate(6-) -> ADP + H+ + 1D-myo-inositol 1,3,4,5-tetrakisphosphate(8-)  (cytosol)
   Genes: HMPREF1066_RS05550 or WP_005789913.1

4. Myo-Inositol 1-Phosphatase, EC 3.1.3.25
   H2O + 1D-myo-inositol 1-phosphate(2-) -> myo-inositol + phosphate  (cytosol)
   Genes: HMPREF1066_RS02350

5. Inositol-3, 4-Bisphosphate 4-Phosphatase, EC 3.1.3.66
   H2O + 1D-myo-Inositol 3,4-bisphosphate -> 1D-myo-inositol 3-phosphate(2-) + phosphate  (cytosol)
   Genes: HMPREF1066_RS13265

6. Myo-Inositol 3-Phosphatase, EC 3.1.3.25
   H2O + 1D-myo-inositol 3-phosphate(2-) -> myo-inositol + phosphate  (cytosol)
   Genes: HMPREF1066_RS02350

7. Myo-Inositol 4-Phosphatase, EC 3.1.3.25
   H2O + 1D-myo-inositol 4-phosphate(2-) -> myo-inositol + phosphate  (cytosol)
   Genes: HMPREF1066_RS02350

8. myo-Inositol-hexakisphosphate 6-phosphohydrolase
   H2O + myo-inositol hexakisphosphate(12-) <-> myo-inositol 1,3,4,5,6-pentakisphosphate(10-) + phosphate  (cytosol)
   Genes: WP_005787727.1 or HMPREF1066_RS10440

9. ATP:1-phosphatidyl-1D-myo-inositol-4-phosphate 5-phosphotransferase
   ATP + 1-phosphatidyl-1D-myo-inositol 4-phosphate(3-) <-> ADP + H+ + phosphatidylinositol 4,5-bisphosphate  (cytosol)
   Genes: WP_005783866.1

Genes: HMPREF1066_RS09785, HMPREF1066_RS13265, HMPREF1066_RS05550, WP_005789913.1, HMPREF1066_RS02350, WP_005787727.1, HMPREF1066_RS10440, WP_005783866.1